Cysteine and methionine metabolism in Staphylococcus caprae
Subsystem of 29380.14 (emmamglass/ProbioticsAndWomensHealth), a genome-scale metabolic model of Staphylococcus caprae. It holds 27 reactions and 29 genes.
The model file names no subsystems; reactions are grouped by the subsystem or pathway that their identifiers have in BiGG, VMH, KEGG or MetaCyc, so a group may be only a fragment of its pathway.
Gene identifiers with a prefix, such as scar:DWB96_02200, appear to be sequence matches in KEGG and can belong to other species.

- L-Serine ⇌ Dehydroalanine + H2O in the cytosol. L-Serine hydro-lyase (deaminating) (EC 4.3.1.17), encoded by scar:DWB96_02200 or scar:DWB96_02195.
- Acetyl-CoA + L-Serine ⇌ O-Acetyl-L-serine + CoA in the cytosol. Serine Acetyltransferase (EC 2.3.1.30), encoded by salm:D0Y50_11120 or scar:DWB96_11925 or mpl:Mpal_1220 or mxa:MXAN_7449.
- H2S + O-Acetyl-L-serine → Acetate + L-Cysteine in the cytosol. Cysteine Synthase (EC 2.5.1.47, 2.5.1.65), encoded by lgn:ABM34_10170 or scar:DWB96_12090.
- H2O + L-Cysteine → NH3 + Pyruvate + H+ + H2S in the cytosol. L-Cysteine Hydrogen-Sulfide-Lyase (Deaminating; Pyruvate-Forming) (EC 4.1.99.1, 4.4.1.1, 4.4.1.28), encoded by fpe:Ferpe_0257 or scar:DWB96_12385 or scar:DWB96_12825.
- L-Cystine + H2O ⇌ Thiocysteine + NH3 + Pyruvate in the cytosol. L-Cystine L-Cysteine-Lyase (Deaminating) (EC 4.4.1.1, 4.4.1.8), encoded by fpe:Ferpe_0257 or scar:DWB96_12385 or scar:DWB96_12825.
- H2S + O-Acetyl-L-homoserine → Homocysteine + Acetate in the cytosol. O-Acetyl-L-Homoserine:Hydrogen Sulfide S-(3-Amino-3-Carboxypropyl)Transferase (EC 2.5.1.49, 4.2.99.10), encoded by gfe:Gferi_06120.
- 5-Methyltetrahydropteroyltri-L-glutamate + Homocysteine → Tetrahydropteroyltri-L-glutamate + L-Methionine in the cytosol. 5-Methyltetrahydropteroyltriglutamate---Homocysteine S-Methyltransferase (EC 2.1.1.14), encoded by scar:DWB96_12835.
- L-Methionine + H2O + ATP → S-Adenosyl-L-methionine + Phosphate + PPi + H+ in the cytosol. Methionine Adenosyltransferase (EC 2.5.1.6), encoded by scar:DWB96_05485.
- DNA cytosine + S-Adenosyl-L-methionine ⇌ DNA 5-methylcytosine + S-Adenosyl-homocysteine + H+ in the cytosol. DNA (cytosine-5-)-methyltransferase (EC 2.1.1.37), encoded by ank:AnaeK_3948.
- H2O + S-Adenosyl-homocysteine ⇌ S-Ribosylhomocysteine + Adenine in the cytosol. S-Adenosyl-L-homocysteine homocysteinylribohydrolase (EC 3.2.2.9), encoded by scar:DWB96_06320.
- 5-Methylthioadenosine + H2O ⇌ 5-Methylthio-D-ribose + Adenine in the cytosol. 5'-methylthioadenosine nucleosidase (EC 3.2.2.16, 3.2.2.9), encoded by scar:DWB96_06320.
- S-Ribosylhomocysteine → N-(3-Oxododecanoyl)homoserine lactone + Homocysteine in the cytosol. S-(5-deoxy-D-ribos-5-yl)-L-homocysteine homocysteine-lyase[(4S)-4,5-dihydroxypentan-2,3-dione-forming] (EC 4.4.1.21), encoded by scar:DWB96_04000.
- 5-Methyltetrahydrofolate + Homocysteine ⇌ L-Methionine + Tetrahydrofolate in the cytosol. 5-Methyltetrahydrofolate:L-homocysteine S-methyltransferase (EC 2.1.1.13), encoded by daa:AKL17_2636 or sagr:SAIL_20510.
- 4-methylthio 2-oxobutyrate + L-Glutamate ⇌ 2-Oxoglutarate + L-Methionine in the cytosol. 2-keto-4-methylthiobutyrate transamination (EC 2.6.1.5, 2.6.1.57), encoded by scar:DWB96_01955 or mdv:C5Q96_00430.
- L-Cysteate + 2-Oxoglutarate ⇌ 3-Sulfopyruvate + L-Glutamate in the cytosol. L-Cysteate:2-oxoglutarate aminotransferase (EC 2.6.1.1), encoded by tphg:FUT81_09625.
- 3-Sulfinoalanine + 2-Oxoglutarate ⇌ 3-Sulfinopyruvate + L-Glutamate in the cytosol. 3-Sulfino-L-Alanine:2-Oxoglutarate Aminotransferase (EC 2.6.1.1), encoded by tphg:FUT81_09625.
- L-Glutamate + Mercaptopyruvate ⇌ 2-Oxoglutarate + L-Cysteine in the cytosol. CGT (EC 2.6.1.1, 2.6.1.3), encoded by tphg:FUT81_09625.
- L-Cysteine + O-Acetyl-L-homoserine → Acetate + H+ + Cystathionine in the cytosol. O-Acetyl-L-Homoserine Succinate-Lyase (Adding Cysteine) (EC 2.5.1.48), encoded by scar:DWB96_12820.
- L-Cysteine + O-Succinyl-L-homoserine → Succinate + H+ + (2R)-2-azaniumyl-4-{[(2R)-2-azaniumyl-2-carboxylatoethyl]sulfanyl}butanoate in the cytosol. O-Succinylhomoserine (Thiol)-Lyase (EC 2.5.1.48, 4.2.99.9), encoded by scar:DWB96_12820.
- (2R)-2-azaniumyl-4-{[(2R)-2-azaniumyl-2-carboxylatoethyl]sulfanyl}butanoate + H2O → NH3 + Pyruvate + Homocysteine in the cytosol. Beta-cystathionase (EC 4.4.1.8), encoded by fpe:Ferpe_0257 or scar:DWB96_12825.
- (2R)-3-Sulfolactate + NAD ⇌ NADH + H+ + 3-Sulfopyruvate in the cytosol. (R)-2-hydroxyacid:NAD+ oxidoreductase (EC 1.1.1.272, 1.1.1.337), encoded by scar:DWB96_10790.
- H2O + L-Methionine + trdox ⇌ L-Methionine S-oxide + trdrd in the cytosol. L-methionine:oxidized-thioredoxin S-oxidoreductase (EC 1.8.4.13, 1.8.4.14), encoded by scar:DWB96_05805.
- L-Homoserine + Succinyl-CoA → O-Succinyl-L-homoserine + CoA in the cytosol. Homoserine O-Succinyltransferase (EC 2.3.1.46), encoded by scar:DWB96_00060 or ssyi:EKG83_28255.
- H2O + O-Succinyl-L-homoserine → NH3 + Succinate + H+ + 2-Oxobutyrate in the cytosol. METBALT-RXN (EC 2.5.1.48, 4.3.1.-), encoded by scar:DWB96_12820.
- Acetyl-CoA + L-Homoserine → O-Acetyl-L-homoserine + CoA in the cytosol. Acetyl-CoA:L-homoserine O-acetyltransferase (EC 2.3.1.31), encoded by scar:DWB96_00060 or ssyi:EKG83_28255.
- 3-Mercaptolactate + NAD ⇌ Mercaptopyruvate + NADH + H+ in the cytosol. 3-Mercaptolactate:NAD+ oxidoreductase (EC 1.1.1.27), encoded by scar:DWB96_01760.
- D-Cysteine + H2O → NH3 + Pyruvate + H+ + H2S in the cytosol. D-Cysteine Desulfhydrase (EC 4.4.1.15), encoded by rto:RTO_27220.